Fatty Acid Metabolism in Bacillus sp. bc15
Subsystem of Bacillus_sp._bc15_proteins_newids (pranjan77/syncom_tests), a genome-scale metabolic model of Bacillus sp. bc15. It holds 29 reactions.
The model file names no subsystems; reactions are grouped by the subsystem or pathway that their identifiers have in BiGG, VMH, KEGG or MetaCyc, so a group may be only a fragment of its pathway.

- S 3 hydroxy 6Z octadecenyl CoA <=> H2O + Trans cis octadeca 2 6 dienoyl CoA in the cytosol. 3 hydroxyacyl CoA dehydratase  3 hydroxy  6Z  octadecenyl CoA, no gene assigned.
- FAD + Petroselenic coenzyme A + 2 H+ <=> FADH2 + Trans cis octadeca 2 6 dienoyl CoA in the cytosol. Acyl CoA dehydrogenase  petroselenyl CoA, no gene assigned.
- S 3 hydroxy 4Z hexadecenyl CoA <=> H2O + Trans cis hexadeca 2 4 dienoyl CoA in the cytosol. 3 hydroxyacyl CoA dehydratase  3 hydroxy  4Z  hexadecenyl CoA, no gene assigned.
- FAD + Cis hexadec 4 enoyl CoA + H+ <=> FADH2 + Trans cis hexadeca 2 4 dienoyl CoA in the cytosol. Acyl CoA dehydrogenase  cis hexadec 4 enoyl CoA, no gene assigned.
- ATP [cytosol] + CoA [cytosol] + H+ [periplasm] + Petroselaidic acid [periplasm] => AMP [cytosol] + H+ [cytosol] + Diphosphate [cytosol] + Petroselenic coenzyme A [cytosol]. Fatty acid CoA ligase  petroselenic acid transport via vectoral Co A coupling, no gene assigned.
- CoA + FAD + NAD+ + Octacosanoyl-CoA + 2 H+ => Acetyl-CoA + FADH2 + Hexsanoyl-CoA + NADH in the cytosol. FAD_1, no gene assigned.
- CoA + FAD + Hexsanoyl-CoA + NAD+ + 2 H+ => Acetyl-CoA + FADH2 + NADH + Tetsanoyl-CoA in the cytosol. FAD_2, no gene assigned.
- CoA + FAD + NAD+ + Tetsanoyl-CoA + 2 H+ => Acetyl-CoA + Docosanoyl-CoA + FADH2 + NADH in the cytosol. FAD_3, no gene assigned.
- CoA + Docosanoyl-CoA + FAD + NAD+ + 2 H+ => Acetyl-CoA + 1-eicosanoyl-CoA + FADH2 + NADH in the cytosol. FAD_4, no gene assigned.
- CoA + 1-eicosanoyl-CoA + FAD + NAD+ + 2 H+ => Acetyl-CoA + FADH2 + NADH + Octadecanoyl-CoA in the cytosol. FAD_5, no gene assigned.
- CoA + FAD + NAD+ + Octadecanoyl-CoA + 2 H+ => Acetyl-CoA + FADH2 + Hexadecanoyl-CoA + NADH in the cytosol. FAD_6, no gene assigned.
- CoA + FAD + Hexadecanoyl-CoA + NAD+ + 2 H+ => Acetyl-CoA + FADH2 + NADH + Tetradecanoyl-CoA (n-C14:0CoA) in the cytosol. FAD_7, no gene assigned.
- S 3 hydroxy 6Z octadecenyl CoA + NAD+ => 3 oxo 6Z octadecenyl CoA + H+ + NADH in the cytosol. 3 hydroxyacyl CoA dehydrogenase  3 oxo  6Z  octadecenyl CoA, no gene assigned.
- 3 oxo 6Z octadecenyl CoA + CoA => Acetyl-CoA + Cis hexadec 4 enoyl CoA in the cytosol. Acetyl CoA C acyltransferase  cis hexadec 4 enoyl CoA, no gene assigned.
- S 3 hydroxy 4Z hexadecenyl CoA + NAD+ => 3 oxo 4Z hexadecenyl CoA + H+ + NADH in the cytosol. 3 hydroxyacyl CoA dehydrogenase  3 oxo  4Z  hexadecenyl CoA, no gene assigned.
- 3 oxo 4Z hexadecenyl CoA + CoA => Acetyl-CoA + Cis tetradec 2 enoyl CoATetradecenoyl CoA n C141 2Z CoA in the cytosol. Acetyl CoA C acyltransferase  cis tetradec 2 enoyl CoA, no gene assigned.
- Cis tetradec 2 enoyl CoATetradecenoyl CoA n C141 2Z CoA <=> Trans-Tetradec-2-enoyl-CoA in the cytosol. Cis trans enoyl CoA isomerase  cis tetradec 2 enoyl CoA, no gene assigned.
- H2O + Triacylglycerol hexadecanoate => 1,2-Diacyl-sn-glycerol (dihexadecanoyl, n-C16:0) + H+ + Hexadecanoate (n-C16:0) in the extracellular space. Triacylglycerol lipase  extracellular hexadecanoate, no gene assigned.
- 1,2-Diacyl-sn-glycerol (dihexadecanoyl, n-C16:0) + H2O => 1 Acyl sn glycerol hexadecanoate + H+ + Hexadecanoate (n-C16:0) in the extracellular space. Diacyl sn glycerol lipase  extracellular hexadecanoate, no gene assigned.
- 1 Acyl sn glycerol hexadecanoate + H2O => Glycerol + H+ + Hexadecanoate (n-C16:0) in the extracellular space. Acylglycerol lipase  extracellular hexadecanoate, no gene assigned.
- H2O + Triacylglycerol octadecanoate => 1,2-Diacyl-sn-glycerol (dioctadecanoyl, n-C18:0) + H+ + Octadecanoate (n-C18:0) in the extracellular space. Triacylglycerol lipase  extracellular octadecanoate, no gene assigned.
- 1,2-Diacyl-sn-glycerol (dioctadecanoyl, n-C18:0) + H2O => 1 Acyl sn glycerol octadecanoate + H+ + Octadecanoate (n-C18:0) in the extracellular space. Diacyl sn glycerol lipase  extracellular octadecanoate, no gene assigned.
- 1 Acyl sn glycerol octadecanoate + H2O => Glycerol + H+ + Octadecanoate (n-C18:0) in the extracellular space. Acylglycerol lipase  extracellular octadecanoate, no gene assigned.
- H2O + Triacylglycerol nC181d9 => 1 2 Diacyl sn glycerol nC181d9 + H+ + Octadecenoate (n-C18:1) in the extracellular space. Triacylglycerol lipase  extracellular nC181d9, no gene assigned.
- 1 2 Diacyl sn glycerol nC181d9 + H2O => 1 Acyl sn glycerol nC181d9 + H+ + Octadecenoate (n-C18:1) in the extracellular space. Diacyl sn glycerol lipase  extracellular nC181d9, no gene assigned.
- 1 Acyl sn glycerol nC181d9 + H2O => Glycerol + H+ + Octadecenoate (n-C18:1) in the extracellular space. Acylglycerol lipase  extracellular nC181d9, no gene assigned.
- H2O + Triacylglycerol nC182d9d12 => 1 2 Diacyl sn glycerol nC182d9d12 + H+ + Linoleic acid (all cis C18:2) n-6 in the extracellular space. Triacylglycerol lipase  extracellular nC181d9d12, no gene assigned.
- 1 2 Diacyl sn glycerol nC182d9d12 + H2O => 1 Acyl sn glycerol nC182d9d12 + H+ + Linoleic acid (all cis C18:2) n-6 in the extracellular space. Diacyl sn glycerol lipase  extracellular nC181d9d12, no gene assigned.
- 1 Acyl sn glycerol nC182d9d12 + H2O => Glycerol + H+ + Linoleic acid (all cis C18:2) n-6 in the extracellular space. Acylglycerol lipase  extracellular nC181d9d12, no gene assigned.